Path2Models BMID000000141044: Cysteine and methionine metabolism
Organism: Acetobacter pasteurianus (strain NBRC 3283 / LMG 1513 / CCTM 1153)
40 reactions and 54 genes.
The model assigns no subsystems; reactions are grouped by the KEGG pathway of their KEGG reaction, so a group may be only a fragment of its pathway. Arrows are two-way because the pipeline did not curate directions.

1. ATP:L-aspartate 4-phosphotransferase, EC 2.7.2.4
   ATP + L-aspartate(1-) <-> 4-phosphonato-L-aspartic acid(2-) + ADP  (intracellular)
   Genes: APA01_11270 or MetaCyc_GI0T_1129_MONOMER

2. L-Aspartate-4-semialdehyde:NADP+ oxidoreductase (phosphorylating), EC 1.2.1.11
   H(+) + 4-phosphonato-L-aspartic acid(2-) + NADPH <-> L-aspartate 4-semialdehyde + NADP(+) + phosphate  (intracellular)
   Genes: APA01_00300 or MetaCyc_GI0T_30_MONOMER

3. L-Homoserine:NAD+ oxidoreductase, EC 1.1.1.3
   H(+) + NADH(2-) + L-aspartate 4-semialdehyde <-> L-homoserine zwitterion + NAD(+)  (intracellular)
   Genes: APA01_21340

4. L-homoserine:NADP+ oxidoreductase, EC 1.1.1.3
   H(+) + L-aspartate 4-semialdehyde + NADPH <-> L-homoserine zwitterion + NADP(+)  (intracellular)
   Genes: APA01_21340 or MetaCyc_GI0T_2136_MONOMER

5. Acetyl-CoA:L-homoserine O-acetyltransferase, EC 2.3.1.31
   CoA + O-acetyl-L-homoserine zwitterion <-> acetyl-CoA(4-) + L-homoserine zwitterion  (intracellular)
   Genes: APA01_06370 or MetaCyc_GI0T_637_MONOMER

6. acetyl-CoA:L-serine O-acetyltransferase, EC 2.3.1.30
   CoA + O-acetyl-L-serine zwitterion <-> acetyl-CoA(4-) + L-serine  (intracellular)
   Genes: APA01_17720 or MetaCyc_GI0T_1774_MONOMER

7. L-serine hydro-lyase (adding homocysteine; L-cystathionine-forming), EC 4.2.1.22
   H2O + L-cystathionine dizwitterion <-> homocysteine zwitterion + L-serine  (intracellular)
   Genes: MetaCyc_GI0T_748_MONOMER or MetaCyc_GI0T_2274_MONOMER

8. O4-succinyl-L-homoserine:hydrogen sulfide S-(3-amino-3-carboxypropyl)transferase, EC 2.5.1.-, 2.5.1.48, 4.2.99.9
   O-succinyl-L-homoserinate(1-) + hydrogen sulfide <-> homocysteine zwitterion + succinate(2-)  (intracellular)
   Genes: APA01_18390 or MetaCyc_GI0T_1841_MONOMER

9. 5-Methyltetrahydrofolate:L-homocysteine S-methyltransferase, EC 2.1.1.13, 2.1.1.14
   L-methionine zwitterion + (6S)-5,6,7,8-tetrahydrofolate <-> homocysteine zwitterion + 5-methyltetrahydrofolate(2-)  (intracellular)
   Genes: APA01_24490 or APA01_42270 or MetaCyc_GI0T_2455_MONOMER

10. L-cystathionine L-homocysteine-lyase (deaminating; pyruvate-forming), EC 4.4.1.8
   H2O + L-cystathionine dizwitterion <-> homocysteine zwitterion + NH4(+) + pyruvate  (intracellular)
   Genes: APA01_11930 or MetaCyc_GI0T_1195_MONOMER

11. 5-Methyltetrahydropteroyltri-L-glutamate:L-homocysteine S-methyltransferase, EC 2.1.1.14
   homocysteine zwitterion + 5-methyltetrahydropteroyltri-L-glutamate(4-) <-> tetrahydropteroyltri-L-glutamate(4-) + L-methionine zwitterion  (intracellular)
   Genes: APA01_42270 or APA01_24490 or MetaCyc_GI0T_2926_MONOMER or MetaCyc_GI0T_2455_MONOMER

12. ATP:L-methionine S-adenosyltransferase, EC 2.5.1.6
   H2O + ATP + L-methionine zwitterion <-> diphosphate(3-) + S-adenosyl-L-methionine + phosphate  (intracellular)
   Genes: APA01_02930 or MetaCyc_GI0T_293_MONOMER

13. S-adenosyl-L-methionine carboxy-lyase [(5-deoxy-5-adenosyl)(3-aminopropyl)methylsulfonium-forming], EC 4.1.1.50
   H(+) + S-adenosyl-L-methionine <-> CO(2) + S-adenosylmethioninaminium  (intracellular)
   Genes: APA01_24260 or MetaCyc_GI0T_2430_MONOMER

14. S-adenosylmethioninamine:putrescine 3-aminopropyltransferase, EC 2.5.1.16
   H(+) + spermidine(3+) + 5'-S-methyl-5'-thioadenosine <-> putrescine + S-adenosylmethioninaminium  (intracellular)
   Genes: APA01_24250 or MetaCyc_GI0T_2429_MONOMER

15. S-adenosylmethioninamine:spermidine 3-aminopropyltransferase, EC 2.5.1.16, 2.5.1.22
   H(+) + 5'-S-methyl-5'-thioadenosine + spermine(4+) <-> spermidine(3+) + S-adenosylmethioninaminium  (intracellular)
   Genes: APA01_24250

16. S-Adenosyl-L-methionine:L-homocysteine S-methyltransferase, EC 2.1.1.-, 2.1.1.10
   H(+) + S-adenosyl-L-homocysteine + L-methionine zwitterion <-> homocysteine zwitterion + S-adenosyl-L-methionine  (intracellular)
   Genes: APA01_24490 or APA01_42270

17. S-Adenosyl-L-methionine:DNA (cytosine-5-)-methyltransferase, EC 2.1.1.37
   H(+) + a DNA 5-methylcytosine + S-adenosyl-L-homocysteine <-> DNA-Cytosines + S-adenosyl-L-methionine  (intracellular)
   Genes: MetaCyc_GI0T_3100_MONOMER or MetaCyc_GI0T_3040_MONOMER or MetaCyc_GI0T_2733_MONOMER

18. S-Adenosyl-L-homocysteine hydrolase, EC 3.3.1.1
   S-adenosyl-L-homocysteine + H2O <-> homocysteine zwitterion + adenosine  (intracellular)
   Genes: APA01_07710 or MetaCyc_GI0T_771_MONOMER

19. Trimethylaminoacetate:L-homosysteine S-methyltransferase, EC 2.1.1.5
   homocysteine zwitterion + betaine <-> N,N-dimethylglycine zwitterion + L-methionine zwitterion  (intracellular)
   Genes: APA01_24490 or APA01_42270

20. S-(5-deoxy-D-ribos-5-yl)-L-homocysteine homocysteine-lyase [(4S)-4,5-dihydroxypentan-2,3-dione-forming], EC 4.4.1.21
   homocysteine zwitterion + (S)-4,5-dihydroxypentane-2,3-dione <-> S-(5-deoxy-D-ribos-5-yl)-L-homocysteine zwitterion  (intracellular)

21. S-Adenosyl-L-homocysteine homocysteinylribohydrolase, EC 3.2.2.9
   adenine + S-(5-deoxy-D-ribos-5-yl)-L-homocysteine zwitterion <-> S-adenosyl-L-homocysteine + H2O  (intracellular)

22. O-acetyl-L-homoserine:hydrogen sulfide S-(3-amino-3-carboxypropyl)transferase, EC 2.5.1.49, 4.2.99.10, 4.2.99.8
   O-acetyl-L-homoserine zwitterion + hydrogen sulfide <-> homocysteine zwitterion + acetate  (intracellular)
   Genes: MetaCyc_GI0T_2455_MONOMER

23. O3-acetyl-L-serine:hydrogen-sulfide 2-amino-2-carboxyethyltransferase, EC 2.5.1.47, 2.5.1.49, 2.5.1.65, 4.2.99.8
   acetate + L-cysteine zwitterion <-> O-acetyl-L-serine zwitterion + hydrogen sulfide  (intracellular)
   Genes: APA01_07480 or APA01_22700 or MetaCyc_GI0T_748_MONOMER or MetaCyc_GI0T_2274_MONOMER

24. O3-Acetyl-L-serine acetate-lyase (adding hydrogen sulfide), EC 2.5.1.47, 2.5.1.48
   H(+) + S-sulfo-L-cysteine + acetate <-> trioxidosulfanidosulfate(1-) + O-acetyl-L-serine zwitterion  (intracellular)
   Genes: MetaCyc_GI0T_748_MONOMER or MetaCyc_GI0T_2274_MONOMER

25. 3-Mercaptopyruvate:cyanide sulfurtransferase, EC 2.8.1.2
   pyruvate + trioxidosulfanidosulfate(1-) <-> 3-mercaptopyruvate + HSO(3)(-)  (intracellular)
   Genes: APA01_03780 or APA01_11940

26. L-cysteine:2-oxoglutarate aminotransferase, EC 2.6.1.1
   2-oxoglutarate + L-cysteine zwitterion <-> 3-mercaptopyruvate + glutamate(1-)  (intracellular)
   Genes: APA01_19530 or APA01_19540 or APA01_20750

27. L-Cysteine:2-oxoglutarate aminotransferase, EC 2.6.1.1, 2.6.1.3
   2-oxoglutarate + L-cysteine zwitterion <-> 3-mercaptopyruvate + L-glutamate  (intracellular)
   Genes: APA01_19530 or APA01_19540 or APA01_20750

28. L-cysteate:2-oxoglutarate aminotransferase, EC 2.6.1.1
   2-oxoglutarate + L-cysteate(1-) <-> 3-sulfonatopyruvate(2-) + L-glutamate  (intracellular)
   Genes: APA01_19530 or APA01_19540 or APA01_20750 or MetaCyc_GI0T_443_MONOMER or MetaCyc_GI0T_1551_MONOMER or MetaCyc_GI0T_1955_MONOMER or MetaCyc_GI0T_1956_MONOMER or MetaCyc_GI0T_2077_MONOMER

29. 3-sulfino-L-alanine:2-oxoglutarate aminotransferase, EC 2.6.1.-, 2.6.1.1
   2-oxoglutarate + 3-sulfino-L-alanine <-> 3-sulfinyl-pyruvate + L-glutamate  (intracellular)
   Genes: APA01_19530 or APA01_19540 or APA01_20750

30. L-Cysteine hydrogen-sulfide-lyase (deaminating; pyruvate-forming), EC 4.1.99.1, 4.4.1.1, 4.4.1.8
   H2O + L-cysteine zwitterion <-> H(+) + NH4(+) + pyruvate + hydrogen sulfide  (intracellular)
   Genes: APA01_11930

31. L-Cystine L-Cysteine-lyase (deaminating), EC 4.4.1.1, 4.4.1.8
   H2O + L-cystine zwitterion <-> NH4(+) + pyruvate + 3-disulfanyl-L-alanine zwitterion  (intracellular)
   Genes: APA01_11930

32. L-cystathionine cysteine-lyase (deaminating; 2-oxobutanoate-forming), EC 4.4.1.1
   H2O + L-cystathionine dizwitterion <-> NH4(+) + 2-oxobutanoate + L-cysteine zwitterion  (intracellular)
   Genes: MetaCyc_GI0T_748_MONOMER

33. O-Succinyl-L-homoserine succinate-lyase (adding cysteine), EC 2.5.1.48, 4.2.99.9
   H(+) + succinate(2-) + L-cystathionine dizwitterion <-> L-cysteine zwitterion + O-succinyl-L-homoserinate(1-)  (intracellular)
   Genes: MetaCyc_GI0T_1195_MONOMER

34. S-methyl-5-thio-D-ribulose-1-phosphate hydro-lyase, EC 4.2.1.109
   H2O + 5-(methylsulfanyl)-2,3-dioxopentyl phosphate(2-) <-> S-methyl-5-thio-D-ribulose 1-phosphate(2-)  (intracellular)
   Genes: APA01_07340 or MetaCyc_GI0T_734_MONOMER

35. 5-Methylthio-5-deoxy-D-ribose-1-phosphate ketol-isomerase, EC 5.3.1.23
   S-methyl-5-thio-alpha-D-ribose 1-phosphate(2-) <-> S-methyl-5-thio-D-ribulose 1-phosphate(2-)  (intracellular)
   Genes: APA01_22670 or MetaCyc_GI0T_2271_MONOMER

36. S-methyl-5'-thioadenosine:phosphate S-methyl-5-thio-alpha-D-ribosyl-transferase, EC 2.4.2.28
   adenine + S-methyl-5-thio-alpha-D-ribose 1-phosphate(2-) <-> 5'-S-methyl-5'-thioadenosine + phosphate  (intracellular)
   Genes: APA01_08090 or MetaCyc_GI0T_809_MONOMER

37. 2-hydroxy-5-(methylthio)-3-oxopent-1-enyl phosphate phosphohydrolase, EC 3.1.3.77, 3.1.3.87
   H2O + 5-(methylsulfanyl)-2,3-dioxopentyl phosphate(2-) <-> H(+) + 1,2-dihydroxy-3-keto-5-methylthiopentene + phosphate  (intracellular)
   Genes: APA01_07360 or MetaCyc_GI0T_736_MONOMER

38. 1,2-dihydroxy-5-(methylthio)pent-1-en-3-one:oxygen oxidoreductase (formate-forming), EC 1.13.11.54
   H(+) + 4-methylthio-2-oxobutanoate + formate <-> dioxygen + 1,2-dihydroxy-3-keto-5-methylthiopentene  (intracellular)
   Genes: APA01_07350

39. 1,2-dihydroxy-5-(methylthio)pent-1-en-3-one:oxygen oxidoreductase (formate- and CO-forming), EC 1.13.11.53
   H(+) + dioxygen + 1,2-dihydroxy-3-keto-5-methylthiopentene <-> H(+) + 3-(methylthio)propionate + carbon monoxide(1+) + formate  (intracellular)
   Genes: APA01_07350

40. 3-Sulfino-L-alanine 4-carboxy-lyase, EC 4.1.1.12
   H(+) + 3-sulfino-L-alanine <-> L-alanine zwitterion + sulfur dioxide  (intracellular)
   Genes: APA01_04430 or APA01_15490